Lactobacillus_delbrueckii_subsp_bulgaricus_ATCC_BAA_365 (opencobra/cobratoolbox): Fructose and mannose metabolism
Organism: Lactobacillus delbrueckii
4 reactions and 4 genes.

- D-Fructose 1-phosphate ⇌ D-Glyceraldehyde + Dihydroxyacetone phosphate in the cytosol. D-Fructose 1-phosphate D-glyceraldehyde-3-phosphate-lyase (EC 4.1.2.13), encoded by 321956.5.peg.1246.
- ATP + D-Fructose → H+ + ADP + D-Fructose 6-phosphate in the cytosol. hexokinase (D-fructose:ATP) (EC 2.7.1.1, 2.7.1.4), encoded by 321956.5.peg.43.
- phosphate + D-Fructose 6-phosphate → H2O + Acetyl phosphate + D-Erythrose 4-phosphate in the cytosol. D-Fructose-6-phosphate D-erythrose-4-phosphate-lyase, encoded by 321956.5.peg.421.
- D-Mannose 6-phosphate ⇌ D-Fructose 6-phosphate in the cytosol. mannose-6-phosphate isomerase (EC 5.3.1.8), encoded by 321956.5.peg.42.